One subsystem of blankName (saracardoso/Metabolic_Models), a genome-scale metabolic model of Homo sapiens: 4034 reactions and 586 genes (part 1 of 20).

reaction | equation | compartment | EC | gene rule | PMID
MAR07294 | glucosyl-(alpha-D-mannosyl)6-beta-D-mannosyl-diacetylchitobiosyl-L-asparagine (protein) [endoplasmic reticulum] → glucosyl-(alpha-D-mannosyl)6-beta-D-mannosyl-diacetylchitobiosyl-L-asparagine (protein) [Golgi apparatus] | several | - | - | -
MAR07295 | (alpha-D-Glucosyl)3-(alpha-D-mannosyl)8-beta-D-mannosyl-diacetylchitobiosyl-L-asparagine (protein) [endoplasmic reticulum] → (alpha-D-Glucosyl)3-(alpha-D-mannosyl)8-beta-D-mannosyl-diacetylchitobiosyl-L-asparagine (protein) [Golgi apparatus] | several | - | - | - Closed in the default model.
MAR07296 | (alpha-D-Glucosyl)2-(alpha-D-mannosyl)8-beta-D-mannosyl-diacetylchitobiosyl-L-asparagine (protein) [endoplasmic reticulum] → (alpha-D-Glucosyl)2-(alpha-D-mannosyl)8-beta-D-mannosyl-diacetylchitobiosyl-L-asparagine (protein) [Golgi apparatus] | several | - | - | - Closed in the default model.
MAR07297 | (alpha-D-Glucosyl)-(alpha-D-mannosyl)8-beta-D-mannosyl-diacetylchitobiosyl-L-asparagine (protein) [endoplasmic reticulum] → (alpha-D-Glucosyl)-(alpha-D-mannosyl)8-beta-D-mannosyl-diacetylchitobiosyl-L-asparagine (protein) [Golgi apparatus] | several | - | - | - Closed in the default model.
MAR07298 | glucosyl-(alpha-D-mannosyl)7-beta-D-mannosyl-diacetylchitobiosyl-L-asparagine, isoform B (protein) [endoplasmic reticulum] → glucosyl-(alpha-D-mannosyl)7-beta-D-mannosyl-diacetylchitobiosyl-L-asparagine, isoform B (protein) [Golgi apparatus] | several | - | - | -
MAR07299 | glucosyl-(alpha-D-mannosyl)7-beta-D-mannosyl-diacetylchitobiosyl-L-asparagine, isoform C (protein) [endoplasmic reticulum] → glucosyl-(alpha-D-mannosyl)7-beta-D-mannosyl-diacetylchitobiosyl-L-asparagine, isoform C (protein) [Golgi apparatus] | several | - | - | - Closed in the default model.
MAR07300 | (alpha-D-mannosyl)7-beta-D-mannosyl-diacetylchitobiosyl-L-asparagine, isoform B (protein) [endoplasmic reticulum] → (alpha-D-mannosyl)7-beta-D-mannosyl-diacetylchitobiosyl-L-asparagine, isoform B (protein) [Golgi apparatus] | several | - | - | -
MAR02514 | (4Z,7Z,10Z,13Z,16Z,19Z)-docosahexaenoyl-CoA [cytosol] ⇌ (4Z,7Z,10Z,13Z,16Z,19Z)-docosahexaenoyl-CoA [peroxisome] | several | - | - | -
MAR02412 | (4Z,7Z,10Z,13Z,16Z)-docosapentaenoyl-CoA [cytosol] → (4Z,7Z,10Z,13Z,16Z)-docosapentaenoyl-CoA [peroxisome] | several | - | - | - Closed in the default model.
MAR03106 | acetyl-CoA [cytosol] ⇌ acetyl-CoA [peroxisome] | several | - | - | -
MAR03481 | phytanoyl-CoA [cytosol] ⇌ phytanoyl-CoA [peroxisome] | several | - | SCP2 | -
MAR03517 | 4(R),8-dimethyl-nonanoyl-CoA [cytosol] ⇌ 4(R),8-dimethyl-nonanoyl-CoA [peroxisome] | several | - | - | -
MAR01619 | 3alpha,7alpha,12alpha-trihydroxy-5beta-cholestanate [cytosol] → 3alpha,7alpha,12alpha-trihydroxy-5beta-cholestanate [endoplasmic reticulum] | several | 6.2.1.7 | SLC27A5 or SLC27A2 | 12543708 Closed in the default model.
MAR01620 | 3alpha,7alpha,12alpha-trihydroxy-5beta-cholestanate [cytosol] → 3alpha,7alpha,12alpha-trihydroxy-5beta-cholestanate [mitochondria] | several | 6.2.1.7 | SLC27A5 or SLC27A2 | 12543708 Closed in the default model.
Lipid, Flip-Flop Intracellular Transport | 3alpha,7alpha,12alpha-trihydroxy-5beta-cholestanate [mitochondria] ⇌ 3alpha,7alpha,12alpha-trihydroxy-5beta-cholestanate [peroxisome] | several | 2.3.1.21 | - | 12840657
MAR01622 | 3alpha,7alpha,12alpha-trihydroxy-5beta-cholestanate [cytosol] + ATP [cytosol] + H2O [cytosol] → 3alpha,7alpha,12alpha-trihydroxy-5beta-cholestanate [peroxisome] + ADP [cytosol] + H+ [cytosol] + Pi [cytosol] | several | - | ABCD3 | 17173541
MAR01623 | 3alpha,7alpha,12alpha-trihydroxy-5beta-cholestanate [cytosol] → 3alpha,7alpha,12alpha-trihydroxy-5beta-cholestanate [peroxisome] | several | - | - | - Closed in the default model.
MAR01629 | 25(R)THCA-CoA [cytosol] → 25(R)THCA-CoA [peroxisome] | several | 1.14.13.95 | CYP8B1 | 12543708 Closed in the default model.
MAR01630 | 25(R)THCA-CoA [cytosol] ⇌ 25(R)THCA-CoA [mitochondria] | several | 1.14.13.95 | CYP8B1 | 12543708
MAR01631 | 25(R)THCA-CoA [cytosol] → 25(R)THCA-CoA [endoplasmic reticulum] | several | 1.14.13.95 | CYP8B1 | 12543708 Closed in the default model.
Postulated Transport Reaction | 25(R)THCA-CoA [endoplasmic reticulum] + ATP [endoplasmic reticulum] + H2O [endoplasmic reticulum] → 25(R)THCA-CoA [peroxisome] + ADP [endoplasmic reticulum] + H+ [endoplasmic reticulum] + Pi [endoplasmic reticulum] | several | - | - | 12543708, 17034878 Closed in the default model.
MAR01665 | cholate [peroxisome] → cholate [cytosol] | several | 6.2.1.7 | SLC27A5 or SLC27A2 | 12543708 Closed in the default model.
MAR01850 | cholate [cytosol] → cholate [endoplasmic reticulum] | several | - | - | 15975683 Closed in the default model.
MAR08658 | ATP [cytosol] + cholate [cytosol] + H2O [cytosol] → ADP [cytosol] + cholate [extracellular] + H+ [cytosol] + Pi [cytosol] | several | - | ABCB11 or ABCC3 | - Closed in the default model.
MAR08659 | cholate [extracellular] + HCO3- [cytosol] → cholate [cytosol] + HCO3- [extracellular] | several | - | SLCO1A2 or SLCO1B3 or SLCO1B1 | - Closed in the default model.
MAR06060 | GSH [cytosol] + HCO3- [cytosol] + lithocholate [extracellular] ⇌ GSH [extracellular] + HCO3- [extracellular] + lithocholate [cytosol] | several | - | SLCO1A2 and SLCO1B3 | 11076394, 11076396, 14579113
MAR06095 | bilirubin [extracellular] + GSH [cytosol] + HCO3- [cytosol] ⇌ bilirubin [cytosol] + GSH [extracellular] + HCO3- [extracellular] | several | - | SLCO1A2 and SLCO1B3 | 11076394, 11076396, 14579113
MAR04765 | bilirubin [cytosol] ⇌ bilirubin [endoplasmic reticulum] | several | - | - | 12883891, 12856180, 11023036, 1554704, 18021224, 4553030, 793184, 8725559, 8781017, 12739169
MAR05004 | bilirubin [cytosol] + Na+ [cytosol] → bilirubin [endoplasmic reticulum] + Na+ [endoplasmic reticulum] | several | - | CP | 11023036, 1554704, 18021224, 4553030, 8725559 Closed in the default model.
MAR06100 | GSH [cytosol] + HCO3- [cytosol] + reverse triiodthyronine [extracellular] ⇌ GSH [extracellular] + HCO3- [extracellular] + reverse triiodthyronine [cytosol] | several | - | SLCO1A2 and SLCO1B3 | 11076394, 11076396, 14579113
MAR06102 | GSH [cytosol] + HCO3- [cytosol] + prostaglandin E2 [extracellular] ⇌ GSH [extracellular] + HCO3- [extracellular] + prostaglandin E2 [cytosol] | several | - | SLCO1A2 and SLCO1B3 | 11076394, 11076396, 14579113
MAR06220 | 20-hydroxy-arachidonate [cytosol] + GSH [extracellular] + HCO3- [extracellular] → 20-hydroxy-arachidonate [extracellular] + GSH [cytosol] + HCO3- [cytosol] | several | - | SLCO2A1 | 11076394, 11076396, 14579113 Closed in the default model.
MAR08771 | ATP [cytosol] + GSH [cytosol] + H2O [cytosol] → ADP [cytosol] + GSH [mitochondria] + H+ [cytosol] + Pi [cytosol] | several | - | - | - Closed in the default model.
MAR06391 | AKG [cytosol] + GSH [mitochondria] ⇌ AKG [mitochondria] + GSH [cytosol] | several | - | SLC25A11 | 15845418
MAR08022 | AKG [cytosol] + L-2-aminoadipate [mitochondria] ⇌ AKG [mitochondria] + L-2-aminoadipate [cytosol] | several | - | SLC25A21 | -
MAR04237 | 2-oxoadipate [cytosol] + AKG [mitochondria] → 2-oxoadipate [mitochondria] + AKG [cytosol] | several | - | SLC25A21 | 14598172 Closed in the default model.
MAR06014 | AKG [cytosol] + pyruvate [extracellular] → AKG [extracellular] + pyruvate [cytosol] | several | - | SLC16A8 or SLC16A6 or SLC16A7 or SLC16A3 or SLC16A1 or SLC16A4 or SLC16A5 | 12739169 Closed in the default model.
MAR04933 | AKG [extracellular] + Na+ [extracellular] → AKG [cytosol] + Na+ [cytosol] | several | - | SLC25A19 | 11287335, 11327718
MAR06022 | acetate [extracellular] + AKG [cytosol] → acetate [cytosol] + AKG [extracellular] | several | - | SLC16A8 or SLC16A6 or SLC16A7 or SLC16A3 or SLC16A1 or SLC16A4 or SLC16A5 | 12739169 Closed in the default model.
MAR06001 | acetate [cytosol] + acetoacetate [extracellular] → acetate [extracellular] + acetoacetate [cytosol] | several | - | SLC16A8 or SLC16A6 or SLC16A7 or SLC16A3 or SLC16A1 or SLC16A4 or SLC16A5 | 12739169 Closed in the default model.
MAR04934 | acetate [extracellular] + Na+ [extracellular] → acetate [cytosol] + Na+ [cytosol] | several | - | - | 12107270, 12739169, 12829793, 17245649, 18375207, 8476015, 8557697, 9786900 Closed in the default model.
MAR06015 | acetate [cytosol] + pyruvate [extracellular] → acetate [extracellular] + pyruvate [cytosol] | several | - | SLC16A8 or SLC16A6 or SLC16A7 or SLC16A3 or SLC16A1 or SLC16A4 or SLC16A5 | 12739169 Closed in the default model.
MAR04935 | acetate [extracellular] + H+ [extracellular] → acetate [cytosol] + H+ [cytosol] | several | - | SLC16A8 or SLC16A6 or SLC16A7 or SLC16A3 or SLC16A1 or SLC16A4 or SLC16A5 | 12107270, 12739169, 12829793, 17173541, 17245649, 18305372, 18375207, 8476015, 8557697, 9651205, 9786900 Closed in the default model.
MAR06031 | acetate [cytosol] + formate [extracellular] → acetate [extracellular] + formate [cytosol] | several | - | SLC16A8 or SLC16A6 or SLC16A7 or SLC16A3 or SLC16A1 or SLC16A4 or SLC16A5 | 12739169 Closed in the default model.
MAR06008 | 2-hydroxybutyrate [cytosol] + acetate [extracellular] → 2-hydroxybutyrate [extracellular] + acetate [cytosol] | several | - | SLC16A8 or SLC16A6 or SLC16A7 or SLC16A3 or SLC16A1 or SLC16A4 or SLC16A5 | 12739169 Closed in the default model.
MAR06054 | (R)-3-hydroxybutanoate [cytosol] + 2-hydroxybutyrate [extracellular] → (R)-3-hydroxybutanoate [extracellular] + 2-hydroxybutyrate [cytosol] | several | - | SLC16A8 or SLC16A6 or SLC16A7 or SLC16A3 or SLC16A1 or SLC16A4 or SLC16A5 | 12739169 Closed in the default model.
MAR05018 | (R)-3-hydroxybutanoate [extracellular] + H+ [extracellular] → (R)-3-hydroxybutanoate [cytosol] + H+ [cytosol] | several | - | SLC16A8 or SLC16A6 or SLC16A7 or SLC16A3 or SLC16A1 or SLC16A4 or SLC16A5 | 12739169, 18305372 Closed in the default model.
MAR06021 | (R)-3-hydroxybutanoate [cytosol] + pyruvate [extracellular] → (R)-3-hydroxybutanoate [extracellular] + pyruvate [cytosol] | several | - | SLC16A8 or SLC16A6 or SLC16A7 or SLC16A3 or SLC16A1 or SLC16A4 or SLC16A5 | 12739169 Closed in the default model.
MAR06036 | (R)-3-hydroxybutanoate [cytosol] + acetate [extracellular] ⇌ (R)-3-hydroxybutanoate [extracellular] + acetate [cytosol] | several | - | SLC16A8 or SLC16A6 or SLC16A7 or SLC16A3 or SLC16A1 or SLC16A4 or SLC16A5 | 12739169
MAR06032 | acetate [cytosol] + propanoate [extracellular] ⇌ acetate [extracellular] + propanoate [cytosol] | several | - | SLC16A8 or SLC16A6 or SLC16A7 or SLC16A3 or SLC16A1 or SLC16A4 or SLC16A5 | 12739169
MAR06033 | acetate [extracellular] + L-lactate [cytosol] → acetate [cytosol] + L-lactate [extracellular] | several | - | SLC16A8 or SLC16A6 or SLC16A7 or SLC16A3 or SLC16A1 or SLC16A4 or SLC16A5 | 12739169 Closed in the default model.
MAR06034 | acetate [cytosol] + butyrate [extracellular] ⇌ acetate [extracellular] + butyrate [cytosol] | several | - | SLC16A8 or SLC16A6 or SLC16A7 or SLC16A3 or SLC16A1 or SLC16A4 or SLC16A5 | 12739169
MAR06019 | butyrate [cytosol] + pyruvate [extracellular] → butyrate [extracellular] + pyruvate [cytosol] | several | - | SLC16A8 or SLC16A6 or SLC16A7 or SLC16A3 or SLC16A1 or SLC16A4 or SLC16A5 | 12739169 Closed in the default model.
MAR00155 | butyrate [extracellular] → butyrate [cytosol] | several | - | SLC27A6 or FABP3 or SLC27A1 or CD36 or SLC27A3 or FABP2 or FABP1 or FABP7 or FABP5 or SLC27A4 or FABP6 or FABP4 or FABP12 or FABP9 | - Closed in the default model.
MAR06039 | butyrate [cytosol] + formate [extracellular] ⇌ butyrate [extracellular] + formate [cytosol] | several | - | SLC16A8 or SLC16A6 or SLC16A7 or SLC16A3 or SLC16A1 or SLC16A4 or SLC16A5 | 12739169
MAR06012 | 2-hydroxybutyrate [cytosol] + butyrate [extracellular] → 2-hydroxybutyrate [extracellular] + butyrate [cytosol] | several | - | SLC16A8 or SLC16A6 or SLC16A7 or SLC16A3 or SLC16A1 or SLC16A4 or SLC16A5 | 12739169 Closed in the default model.
MAR08075 | 2-hydroxybutyrate [extracellular] + H+ [extracellular] → 2-hydroxybutyrate [cytosol] + H+ [cytosol] | several | - | SLC16A7 or SLC16A3 or SLC16A1 | -
MAR06006 | 2-hydroxybutyrate [cytosol] + acetoacetate [extracellular] → 2-hydroxybutyrate [extracellular] + acetoacetate [cytosol] | several | - | SLC16A8 or SLC16A6 or SLC16A7 or SLC16A3 or SLC16A1 or SLC16A4 or SLC16A5 | 12739169 Closed in the default model.
MAR06000 | acetoacetate [cytosol] + pyruvate [extracellular] → acetoacetate [extracellular] + pyruvate [cytosol] | several | - | SLC16A8 or SLC16A6 or SLC16A7 or SLC16A3 or SLC16A1 or SLC16A4 or SLC16A5 | 12739169 Closed in the default model.
MAR04976 | acetoacetate [extracellular] + H+ [extracellular] → acetoacetate [cytosol] + H+ [cytosol] | several | - | SLC16A8 or SLC16A6 or SLC16A7 or SLC16A3 or SLC16A1 or SLC16A4 or SLC16A5 | 12107270, 12739169, 12829793, 17173541, 17245649, 18305372, 18375207, 8476015, 8557697, 9786900 Closed in the default model.
MAR06002 | acetoacetate [cytosol] + formate [extracellular] ⇌ acetoacetate [extracellular] + formate [cytosol] | several | - | SLC16A8 or SLC16A6 or SLC16A7 or SLC16A3 or SLC16A1 or SLC16A4 or SLC16A5 | 12739169
MAR06004 | acetoacetate [extracellular] + L-lactate [cytosol] → acetoacetate [cytosol] + L-lactate [extracellular] | several | - | SLC16A8 or SLC16A6 or SLC16A7 or SLC16A3 or SLC16A1 or SLC16A4 or SLC16A5 | 12739169 Closed in the default model.
MAR06003 | acetoacetate [cytosol] + propanoate [extracellular] → acetoacetate [extracellular] + propanoate [cytosol] | several | - | SLC16A8 or SLC16A6 or SLC16A7 or SLC16A3 or SLC16A1 or SLC16A4 or SLC16A5 | 12739169 Closed in the default model.
MAR06025 | acetoacetate [extracellular] + AKG [cytosol] → acetoacetate [cytosol] + AKG [extracellular] | several | - | SLC16A8 or SLC16A6 or SLC16A7 or SLC16A3 or SLC16A1 or SLC16A4 or SLC16A5 | 12739169 Closed in the default model.
MAR06005 | acetoacetate [cytosol] + retinoate [extracellular] → acetoacetate [extracellular] + retinoate [cytosol] | several | - | SLC16A8 or SLC16A6 or SLC16A7 or SLC16A3 or SLC16A1 or SLC16A4 or SLC16A5 | 12739169 Closed in the default model.
MAR06047 | (R)-3-hydroxybutanoate [cytosol] + acetoacetate [extracellular] → (R)-3-hydroxybutanoate [extracellular] + acetoacetate [cytosol] | several | - | SLC16A8 or SLC16A6 or SLC16A7 or SLC16A3 or SLC16A1 or SLC16A4 or SLC16A5 | 12739169 Closed in the default model.
MAR06046 | acetoacetate [cytosol] + butyrate [extracellular] → acetoacetate [extracellular] + butyrate [cytosol] | several | - | SLC16A8 or SLC16A6 or SLC16A7 or SLC16A3 or SLC16A1 or SLC16A4 or SLC16A5 | 12739169 Closed in the default model.
MAR06043 | butyrate [cytosol] + propanoate [extracellular] → butyrate [extracellular] + propanoate [cytosol] | several | - | SLC16A8 or SLC16A6 or SLC16A7 or SLC16A3 or SLC16A1 or SLC16A4 or SLC16A5 | 12739169 Closed in the default model.
MAR06027 | AKG [cytosol] + butyrate [extracellular] → AKG [extracellular] + butyrate [cytosol] | several | - | SLC16A8 or SLC16A6 or SLC16A7 or SLC16A3 or SLC16A1 or SLC16A4 or SLC16A5 | 12739169 Closed in the default model.
MAR05992 | AKG [extracellular] + 3 Na+ [extracellular] → AKG [cytosol] + 3 Na+ [cytosol] | several | - | SLC13A3 | 12739168, 12915942 Closed in the default model.
MAR06023 | AKG [cytosol] + formate [extracellular] → AKG [extracellular] + formate [cytosol] | several | - | SLC16A8 or SLC16A6 or SLC16A7 or SLC16A3 or SLC16A1 or SLC16A4 or SLC16A5 | 12739169 Closed in the default model.
MAR06029 | (R)-3-hydroxybutanoate [cytosol] + AKG [extracellular] → (R)-3-hydroxybutanoate [extracellular] + AKG [cytosol] | several | - | SLC16A8 or SLC16A6 or SLC16A7 or SLC16A3 or SLC16A1 or SLC16A4 or SLC16A5 | 12739169 Closed in the default model.
MAR06024 | AKG [cytosol] + propanoate [extracellular] → AKG [extracellular] + propanoate [cytosol] | several | - | SLC16A8 or SLC16A6 or SLC16A7 or SLC16A3 or SLC16A1 or SLC16A4 or SLC16A5 | 12739169 Closed in the default model.
MAR06030 | 2-hydroxybutyrate [cytosol] + AKG [extracellular] → 2-hydroxybutyrate [extracellular] + AKG [cytosol] | several | - | SLC16A8 or SLC16A6 or SLC16A7 or SLC16A3 or SLC16A1 or SLC16A4 or SLC16A5 | 12739169 Closed in the default model.
MAR06026 | AKG [cytosol] + L-lactate [extracellular] → AKG [extracellular] + L-lactate [cytosol] | several | - | SLC16A8 or SLC16A6 or SLC16A7 or SLC16A3 or SLC16A1 or SLC16A4 or SLC16A5 | 12739169 Closed in the default model.
Transport of Kynurenic Acid | AKG [cytosol] + 4-hydroxy-2-quinolinecarboxylic acid [extracellular] ⇌ 4-hydroxy-2-quinolinecarboxylic acid [cytosol] + AKG [extracellular] | several | - | SLC22A8 or SLC22A6 | -
Transport of 2-Oxoadipate by Alpha-Ketoglutarate Antiport | 2-oxoadipate [cytosol] + AKG [extracellular] → AKG [cytosol] + 2-oxoadipate [extracellular] | several | 3.1.1.4 | - | - Closed in the default model.
MAR06028 | AKG [cytosol] + retinoate [extracellular] → AKG [extracellular] + retinoate [cytosol] | several | - | SLC16A8 or SLC16A6 or SLC16A7 or SLC16A3 or SLC16A1 or SLC16A4 or SLC16A5 | 12739169 Closed in the default model.
Transport of Homovanillate by Oat3 | AKG [extracellular] + homovanillate [cytosol] ⇌ AKG [cytosol] + homovanillate [extracellular] | several | - | SLC22A8 | 11967025, 12679720, 21865262
MAR09623 | AKG [cytosol] + dehydroepiandrosterone sulfate [extracellular] → AKG [extracellular] + dehydroepiandrosterone sulfate [cytosol] | several | - | SLC22A7 or SLC22A11 | - Closed in the default model.
Transport of 3-Hydroxy-Glutarate, Extracellular, Antiport | AKG [extracellular] + 3-Hydroxy-Glutarate [cytosol] ⇌ AKG [cytosol] + 3-Hydroxy-Glutarate [extracellular] | several | - | SLC22A8 | -
MAR09624 | AKG [cytosol] + estrone 3-sulfate [extracellular] → AKG [extracellular] + estrone 3-sulfate [cytosol] | several | - | SLC22A7 or SLC22A11 | - Closed in the default model.
Transport of 2-Hydroxy-Glutarate, Extracellular, Antiport | AKG [extracellular] + 2-Hydroxy-Glutarate [cytosol] → AKG [cytosol] + 2-Hydroxy-Glutarate [extracellular] | several | - | SLC22A8 | - Closed in the default model.
MAR04851 | AKG [cytosol] + succinate [mitochondria] ⇌ AKG [mitochondria] + succinate [cytosol] | several | - | SLC25A10 | 14598172, 17173541, 18406340, 10585886, 4424886, 4441366, 5099217, 8329439
MAR04852 | AKG [cytosol] + malate [mitochondria] ⇌ AKG [mitochondria] + malate [cytosol] | several | - | SLC25A11 | 14598172, 17173541, 18406340, 10585886, 4424886, 4441366, 5099217, 8329439
MAR06286 | AKG [mitochondria] + citrate [cytosol] + H+ [cytosol] → AKG [cytosol] + citrate [mitochondria] + H+ [mitochondria] | several | - | SLC25A1 | 14598172
MAR06330 | AKG [cytosol] + Pi [mitochondria] → AKG [mitochondria] + Pi [cytosol] | several | - | SLC25A10 | 14598172, 10585886, 4424886, 4441366, 5099217, 8329439
MAR06289 | AKG [mitochondria] + H+ [cytosol] + isocitrate [cytosol] → AKG [cytosol] + H+ [mitochondria] + isocitrate [mitochondria] | several | - | SLC25A1 | 14598172
MAR00713 | AKG [cytosol] + isocitrate [peroxisome] → AKG [peroxisome] + isocitrate [cytosol] | several | - | HIF1A | 16919238, 14598172, 18406340, 8132483, 16919238, 17173541
MAR07797 | AKG [cytosol] ⇌ AKG [peroxisome] | several | - | - | -
MAR04972 | citrate [cytosol] + isocitrate [mitochondria] ⇌ citrate [mitochondria] + isocitrate [cytosol] | several | - | SLC25A1 | 14598172
MAR04964 | citrate [mitochondria] + H+ [mitochondria] + malate [cytosol] → citrate [cytosol] + H+ [cytosol] + malate [mitochondria] | several | - | SLC25A1 | 14598172, 18406340, 8132483, 16919238, 17173541
MAR04971 | citrate [mitochondria] + PEP [cytosol] ⇌ citrate [cytosol] + PEP [mitochondria] | several | - | SLC25A1 | 14598172
MAR06276 | cis-aconitate [cytosol] + citrate [mitochondria] ⇌ cis-aconitate [mitochondria] + citrate [cytosol] | several | - | SLC25A1 | 14598172
MAR06277 | cis-aconitate [cytosol] + isocitrate [mitochondria] ⇌ cis-aconitate [mitochondria] + isocitrate [cytosol] | several | - | SLC25A1 | 14598172
MAR06298 | cis-aconitate [mitochondria] + PEP [cytosol] ⇌ cis-aconitate [cytosol] + PEP [mitochondria] | several | - | SLC25A1 | 14598172
MAR06293 | AKG [mitochondria] + cis-aconitate [cytosol] + H+ [cytosol] → AKG [cytosol] + cis-aconitate [mitochondria] + H+ [mitochondria] | several | - | SLC25A1 | 14598172
Mitochondrial Carrier (Mc) Tcdb:2.A.29.7.2 | AKG [cytosol] + isocitrate [mitochondria] ⇌ AKG [mitochondria] + isocitrate [cytosol] | several | - | SLC25A1 | 14598172, 16919238, 17173541, 18406340, 8132483
Mitochondrial Carrier (Mc) Tcdb:2.A.29.7.2 | AKG [cytosol] + citrate [mitochondria] ⇌ AKG [mitochondria] + citrate [cytosol] | several | - | SLC25A1 | 14598172, 16919238, 17173541, 18406340, 8132483
Mitochondrial Carrier (Mc) Tcdb:2.A.29.7.2 | AKG [cytosol] + cis-aconitate [mitochondria] ⇌ AKG [mitochondria] + cis-aconitate [cytosol] | several | - | SLC25A1 | 14598172, 16919238, 17173541, 18406340, 8132483
MAR06294 | cis-aconitate [cytosol] + H+ [cytosol] + succinate [mitochondria] → cis-aconitate [mitochondria] + H+ [mitochondria] + succinate [cytosol] | several | - | SLC25A1 | 14598172
Mitochondrial Carrier (Mc) Tcdb:2.A.29.7.2 | cis-aconitate [mitochondria] + succinate [cytosol] ⇌ cis-aconitate [cytosol] + succinate [mitochondria] | several | - | SLC25A1 | 14598172, 16919238, 17173541, 18406340, 8132483
MAR06295 | cis-aconitate [cytosol] + H+ [cytosol] + malate [mitochondria] → cis-aconitate [mitochondria] + H+ [mitochondria] + malate [cytosol] | several | - | SLC25A1 | 14598172
Mitochondrial Carrier (Mc) Tcdb:2.A.29.7.2 | cis-aconitate [mitochondria] + malate [cytosol] ⇌ cis-aconitate [cytosol] + malate [mitochondria] | several | - | SLC25A1 | 14598172, 16919238, 17173541, 18406340, 8132483
MAR06296 | cis-aconitate [cytosol] + H+ [cytosol] + oxalate [mitochondria] → cis-aconitate [mitochondria] + H+ [mitochondria] + oxalate [cytosol] | several | - | SLC25A1 | 14598172
Mitochondrial Carrier (Mc) Tcdb:2.A.29.7.2 | cis-aconitate [mitochondria] + oxalate [cytosol] ⇌ cis-aconitate [cytosol] + oxalate [mitochondria] | several | - | SLC25A1 | 14598172, 16919238, 17173541, 18406340, 8132483
Transport of Cis-Aconitate, Extracellular | cis-aconitate [cytosol] + 3 Na+ [cytosol] → 3 Na+ [extracellular] + cis-aconitate [extracellular] | several | - | - | - Closed in the default model.
MAR06288 | citrate [cytosol] + H+ [cytosol] + oxalate [mitochondria] → citrate [mitochondria] + H+ [mitochondria] + oxalate [cytosol] | several | - | SLC25A1 | 14598172
MAR04957 | citrate [mitochondria] → citrate [cytosol] | several | - | - | -
MAR06287 | citrate [cytosol] + H+ [cytosol] + succinate [mitochondria] → citrate [mitochondria] + H+ [mitochondria] + succinate [cytosol] | several | - | SLC25A1 | 14598172
Citrate Transport, Mitochondrial | citrate [cytosol] + malate [mitochondria] ⇌ citrate [mitochondria] + malate [cytosol] | several | 4.2.1.56 | SLC25A1 | 14598172
Mitochondrial Carrier (Mc) Tcdb:2.A.29.7.2 | citrate [cytosol] + succinate [mitochondria] ⇌ citrate [mitochondria] + succinate [cytosol] | several | - | SLC25A1 | 14598172, 16919238, 17173541, 18406340, 8132483
Mitochondrial Carrier (Mc) Tcdb:2.A.29.7.2 | citrate [mitochondria] + oxalate [cytosol] ⇌ citrate [cytosol] + oxalate [mitochondria] | several | - | SLC25A1 | 14598172, 16919238, 17173541, 18406340, 8132483
MAR06292 | H+ [cytosol] + isocitrate [cytosol] + oxalate [mitochondria] → H+ [mitochondria] + isocitrate [mitochondria] + oxalate [cytosol] | several | - | SLC25A1 | 14598172
MAR06297 | isocitrate [mitochondria] + PEP [cytosol] ⇌ isocitrate [cytosol] + PEP [mitochondria] | several | - | SLC25A1 | 14598172
MAR06290 | H+ [cytosol] + isocitrate [cytosol] + succinate [mitochondria] → H+ [mitochondria] + isocitrate [mitochondria] + succinate [cytosol] | several | - | SLC25A1 | 14598172
Mitochondrial Carrier (Mc) Tcdb:2.A.29.7.2 | isocitrate [mitochondria] + malate [cytosol] ⇌ isocitrate [cytosol] + malate [mitochondria] | several | - | SLC25A1 | 14598172, 16919238, 17173541, 18406340, 8132483
MAR06291 | H+ [cytosol] + isocitrate [cytosol] + malate [mitochondria] → H+ [mitochondria] + isocitrate [mitochondria] + malate [cytosol] | several | - | SLC25A1 | 14598172
Mitochondrial Carrier (Mc) Tcdb:2.A.29.7.2 | isocitrate [mitochondria] + succinate [cytosol] ⇌ isocitrate [cytosol] + succinate [mitochondria] | several | - | SLC25A1 | 14598172, 16919238, 17173541, 18406340, 8132483
MAR06986 | isocitrate [cytosol] ⇌ isocitrate [peroxisome] | several | - | - | -
Mitochondrial Carrier (Mc) Tcdb:2.A.29.7.2 | isocitrate [mitochondria] + oxalate [cytosol] ⇌ isocitrate [cytosol] + oxalate [mitochondria] | several | - | SLC25A1 | 14598172, 16919238, 17173541, 18406340, 8132483
Transport of Isocitrate | isocitrate [extracellular] ⇌ isocitrate [cytosol] | several | - | - | -
MAR04854 | fumarate [cytosol] + succinate [mitochondria] ⇌ fumarate [mitochondria] + succinate [cytosol] | several | - | SLC25A10 | 14598172, 17173541, 18406340, 10585886, 4424886, 4441366, 5099217, 8329439
MAR04855 | fumarate [cytosol] + malate [mitochondria] ⇌ fumarate [mitochondria] + malate [cytosol] | several | - | SLC25A11 | 14598172, 17173541, 18406340, 10585886, 4424886, 4441366, 5099217, 8329439
MAR06521 | fumarate [cytosol] + thiosulfate [mitochondria] ⇌ fumarate [mitochondria] + thiosulfate [cytosol] | several | - | SLC25A10 | -
MAR08741 | fumarate [cytosol] + sulfite [mitochondria] ⇌ fumarate [mitochondria] + sulfite [cytosol] | several | - | SLC25A10 | -
MAR08742 | fumarate [cytosol] + sulfate [mitochondria] ⇌ fumarate [mitochondria] + sulfate [cytosol] | several | - | SLC25A10 | -
MAR01913 | 2 ATP [cytosol] + 2 H2O [cytosol] + sulfate [cytosol] → 2 ADP [cytosol] + 2 H+ [cytosol] + 2 Pi [cytosol] + sulfate [extracellular] | several | - | - | 15297262 Closed in the default model.
MAR01914 | HCO3- [cytosol] + sulfate [extracellular] → HCO3- [extracellular] + sulfate [cytosol] | several | - | SLC26A3 or SLC26A8 or SLC26A1 or SLC26A7 or SLC26A2 or SLC26A9 or SLC26A11 | 12759755 Closed in the default model.
MAR06071 | glutathionyl-leukotriene C4 [cytosol] + HCO3- [cytosol] + taurolithocholate [extracellular] ⇌ glutathionyl-leukotriene C4 [extracellular] + HCO3- [extracellular] + taurolithocholate [cytosol] | several | - | SLCO1A2 and SLCO1B3 | 11076394, 11076396, 14579113
MAR06074 | glutathionyl-leukotriene C4 [cytosol] + glycolithocholate [extracellular] + HCO3- [cytosol] ⇌ glutathionyl-leukotriene C4 [extracellular] + glycolithocholate [cytosol] + HCO3- [extracellular] | several | - | SLCO1A2 and SLCO1B3 | 11076394, 11076396, 14579113
MAR06077 | glutathionyl-leukotriene C4 [cytosol] + HCO3- [cytosol] + ursodeoxycholate [extracellular] ⇌ glutathionyl-leukotriene C4 [extracellular] + HCO3- [extracellular] + ursodeoxycholate [cytosol] | several | - | SLCO1A2 and SLCO1B3 | 11076394, 11076396, 14579113
MAR06080 | glutathionyl-leukotriene C4 [cytosol] + HCO3- [cytosol] + tauroursodeoxycholate [extracellular] ⇌ glutathionyl-leukotriene C4 [extracellular] + HCO3- [extracellular] + tauroursodeoxycholate [cytosol] | several | - | SLCO1A2 and SLCO1B3 | 11076394, 11076396, 14579113
MAR06083 | glutathionyl-leukotriene C4 [cytosol] + glycoursodeoxycholate [extracellular] + HCO3- [cytosol] ⇌ glutathionyl-leukotriene C4 [extracellular] + glycoursodeoxycholate [cytosol] + HCO3- [extracellular] | several | - | SLCO1A2 and SLCO1B3 | 11076394, 11076396, 14579113
MAR06086 | glutathionyl-leukotriene C4 [cytosol] + HCO3- [cytosol] + sulfoglycolithocholate [extracellular] ⇌ glutathionyl-leukotriene C4 [extracellular] + HCO3- [extracellular] + sulfoglycolithocholate [cytosol] | several | - | SLCO1A2 and SLCO1B3 | 11076394, 11076396, 14579113
MAR06092 | glutathionyl-leukotriene C4 [cytosol] + HCO3- [cytosol] + sulfochenodeoxycholate [extracellular] ⇌ glutathionyl-leukotriene C4 [extracellular] + HCO3- [extracellular] + sulfochenodeoxycholate [cytosol] | several | - | SLCO1A2 and SLCO1B3 | 11076394, 11076396, 14579113
MAR06133 | dehydroepiandrosterone sulfate [extracellular] + glutathionyl-leukotriene C4 [cytosol] + HCO3- [cytosol] ⇌ dehydroepiandrosterone sulfate [cytosol] + glutathionyl-leukotriene C4 [extracellular] + HCO3- [extracellular] | several | - | SLCO1B1 | 14579113, 11076396
MAR07951 | dehydroepiandrosterone sulfate [cytosol] → dehydroepiandrosterone sulfate [endoplasmic reticulum] | several | - | - | - Closed in the default model.
Dhea Transport by ABCa11 | ATP [cytosol] + dehydroepiandrosterone sulfate [cytosol] + H2O [cytosol] → ADP [cytosol] + dehydroepiandrosterone sulfate [extracellular] + H+ [cytosol] + Pi [cytosol] | several | - | ABCC11 | - Closed in the default model.
MAR06134 | dehydroepiandrosterone sulfate [extracellular] + HCO3- [cytosol] + S-glutathionyl-2-4-dinitrobenzene [cytosol] → dehydroepiandrosterone sulfate [cytosol] + HCO3- [extracellular] + S-glutathionyl-2-4-dinitrobenzene [extracellular] | several | - | SLCO1B1 | 14579113, 11076396 Closed in the default model.
MAR06142 | 20-hydroxy-arachidonate [cytosol] + glutathionyl-leukotriene C4 [extracellular] + HCO3- [extracellular] → 20-hydroxy-arachidonate [extracellular] + glutathionyl-leukotriene C4 [cytosol] + HCO3- [cytosol] | several | - | SLCO1B1 | 14579113, 11076396 Closed in the default model.
MAR01898 | glutathionyl-leukotriene C4 [cytosol] + HCO3- [cytosol] + noradrenaline [extracellular] → glutathionyl-leukotriene C4 [extracellular] + HCO3- [extracellular] + noradrenaline [cytosol] | several | - | SLC7A9 or SLCO1A2 or SLCO1B3 | 14579113 Closed in the default model.
MAR06184 | glutathionyl-leukotriene C4 [cytosol] + HCO3- [cytosol] + prostaglandin D2 [extracellular] ⇌ glutathionyl-leukotriene C4 [extracellular] + HCO3- [extracellular] + prostaglandin D2 [cytosol] | several | - | SLCO1B1 | 14579113, 11076396
MAR06143 | 20-hydroxy-arachidonate [cytosol] + HCO3- [extracellular] + S-glutathionyl-2-4-dinitrobenzene [extracellular] → 20-hydroxy-arachidonate [extracellular] + HCO3- [cytosol] + S-glutathionyl-2-4-dinitrobenzene [cytosol] | several | - | SLCO1B1 | 14579113, 11076396 Closed in the default model.
MAR01878 | HCO3- [cytosol] + taurocholate [extracellular] → HCO3- [extracellular] + taurocholate [cytosol] | several | - | SLCO1A2 or SLCO4A1 or SLCO1B3 or SLCO1B1 | - Closed in the default model.
MAR06144 | 20-hydroxy-arachidonate [cytosol] + HCO3- [extracellular] + S-glutathionyl-ethacrynic acid [extracellular] → 20-hydroxy-arachidonate [extracellular] + HCO3- [cytosol] + S-glutathionyl-ethacrynic acid [cytosol] | several | - | SLCO1B1 | 14579113, 11076396 Closed in the default model.
MAR01899 | HCO3- [cytosol] + noradrenaline [extracellular] + S-glutathionyl-2-4-dinitrobenzene [cytosol] → HCO3- [extracellular] + noradrenaline [cytosol] + S-glutathionyl-2-4-dinitrobenzene [extracellular] | several | - | SLC7A9 or SLCO1A2 or SLCO1B3 | 14579113 Closed in the default model.
MAR06221 | GSH [cytosol] + HCO3- [cytosol] + leukotriene A4 [extracellular] ⇌ GSH [extracellular] + HCO3- [extracellular] + leukotriene A4 [cytosol] | several | - | SLCO2A1 | 11076394, 11076396, 14579113
Bicarbonate Transport (HCl/ (Hcl/NaHCO3 Exchange) | chloride [cytosol] + H+ [cytosol] + HCO3- [extracellular] + Na+ [extracellular] ⇌ chloride [extracellular] + H+ [extracellular] + HCO3- [cytosol] + Na+ [cytosol] | several | - | SLC4A8 or SLC4A10 | 14722772
MAR04956 | 2 chloride [extracellular] + K+ [extracellular] + Na+ [extracellular] → 2 chloride [cytosol] + K+ [cytosol] + Na+ [cytosol] | several | - | SLC12A2 or SLC12A1 | 12739168, 8640224
MAR05990 | chloride [cytosol] + K+ [cytosol] → chloride [extracellular] + K+ [extracellular] | several | - | SLC12A7 or SLC12A4 or SLC12A5 or SLC12A6 | 12739168, 8663127
MAR05454 | chloride [extracellular] + 2 Na+ [extracellular] + taurine [extracellular] → chloride [cytosol] + 2 Na+ [cytosol] + taurine [cytosol] | several | - | SLC6A6 | 12719981
Betaine Transport by Bgt | betaine [extracellular] + chloride [extracellular] + Na+ [extracellular] ⇌ betaine [cytosol] + chloride [cytosol] + Na+ [cytosol] | several | - | SLC6A12 | -
MAR08890 | betaine [cytosol] → betaine [mitochondria] | several | - | - | - Closed in the default model.
2-Methylbutyrylglycine Transport, Extracellular | chloride [cytosol] + 3 Na+ [cytosol] + 2-methylbutyrylglycine [cytosol] → chloride [extracellular] + 3 Na+ [extracellular] + 2-methylbutyrylglycine [extracellular] | several | - | SLC6A5 | 16899062, 2345678, 15817498, 12719981 Closed in the default model.
MAR05455 | chloride [extracellular] + glycine [extracellular] + 2 Na+ [extracellular] → chloride [cytosol] + glycine [cytosol] + 2 Na+ [cytosol] | several | - | SLC6A9 or SLC6A14 | 12719981 Closed in the default model.
3-Methyl-Crotonyl-Glycine Transport, Extracellular | chloride [cytosol] + 3 Na+ [cytosol] + 3-methylcrotonoylglycine [cytosol] → chloride [extracellular] + 3 Na+ [extracellular] + 3-methylcrotonoylglycine [extracellular] | several | - | SLC6A5 | 20649585, 12719981 Closed in the default model.
MAR05457 | chloride [extracellular] + glycine [extracellular] + 3 Na+ [extracellular] → chloride [cytosol] + glycine [cytosol] + 3 Na+ [cytosol] | several | - | SLC6A5 | - Closed in the default model.
Isovalerylglycine Transport, Extracellular | chloride [cytosol] + 3 Na+ [cytosol] + isovalerylglycine [cytosol] ⇌ chloride [extracellular] + 3 Na+ [extracellular] + isovalerylglycine [extracellular] | several | - | SLC6A5 | 20649585, 12719981
MAR06058 | chloride [extracellular] → chloride [cytosol] | several | - | SLC26A7 or SLC26A9 | 12811560 Closed in the default model.
CLCFTRtm | chloride [cytosol] → chloride [mitochondria] | several | - | - | - Closed in the default model.
Chloride Hydroxide Mitochondrial Transport | hydroxide [cytosol] + chloride [mitochondria] → chloride [cytosol] + hydroxide [mitochondria] | several | - | - | - Closed in the default model.
MAR08747 | 2 hydroxide [mitochondria] + thiamin-PP [cytosol] → 2 hydroxide [cytosol] + thiamin-PP [mitochondria] | several | - | - | - Closed in the default model.
MAR06533 | 2 chloride [extracellular] + hydroxide [cytosol] → 2 chloride [cytosol] + hydroxide [extracellular] | several | - | SLC26A6 | - Closed in the default model.
MAR07682 | 5-formyl-THF [cytosol] + hydroxide [extracellular] → 5-formyl-THF [extracellular] + hydroxide [cytosol] | several | - | SLC19A1 | 9602167 Closed in the default model.
5-Formyltetrahydrofolate Transport via Anion Exchange | 5-formyl-THF [extracellular] + H2O [cytosol] ⇌ 5-formyl-THF [cytosol] + H2O [extracellular] | several | - | SLC19A1 | 11375437, 14770311
MAR07684 | folate [cytosol] + hydroxide [extracellular] ⇌ folate [extracellular] + hydroxide [cytosol] | several | - | SLC19A1 | 9602167
MAR05007 | folate [extracellular] → folate [cytosol] | several | - | FOLR1 or FOLR3 or FOLR2 | 14739191, 14977409, 14998787, 16109384, 16171773, 16750224 Closed in the default model.
MAR05006 | folate [cytosol] → folate [mitochondria] | several | - | - | 14739191, 14977409, 14998787, 16109384, 16171773, 16750224
Folate Transport via Anion Antiport | folate [extracellular] + H2O [cytosol] ⇌ folate [cytosol] + H2O [extracellular] | several | 3.1.3.11 | SLC19A1 | 11375437, 14770311
Folate Transport by ABCa11 | ATP [cytosol] + folate [cytosol] + H2O [cytosol] → ADP [cytosol] + folate [extracellular] + H+ [cytosol] + Pi [cytosol] | several | - | ABCB4 or ABCC2 or ABCC1 or ABCC5 or ABCG2 or ABCC11 or ABCC4 | - Closed in the default model.
Transport of Folate | folate [extracellular] + H+ [extracellular] → folate [cytosol] + H+ [cytosol] | several | - | SLC46A1 | 19762432 Closed in the default model.
Folate Transport by Oat1 | AKG [cytosol] + folate [extracellular] + Na+ [extracellular] → AKG [extracellular] + folate [cytosol] + Na+ [cytosol] | several | - | SLC22A6 | - Closed in the default model.
Transport of Glutarate, Extracellular, Antiport | AKG [extracellular] + Glutarate [cytosol] → AKG [cytosol] + Glutarate [extracellular] | several | - | SLC22A8 | - Closed in the default model.
Transport by Oat1/Oat3 into Extracellular Space | AKG [cytosol] + 5-hydroxytryptophol [extracellular] ⇌ 5-hydroxytryptophol [cytosol] + AKG [extracellular] | several | - | SLC22A8 or SLC22A6 | 14737013
Folate Transport by Oats | folate [extracellular] + sulfate [cytosol] → folate [cytosol] + sulfate [extracellular] | several | - | SLC22A7 or SLC22A8 or SLC22A11 | - Closed in the default model.
MAR04946 | 2 HCO3- [cytosol] + sulfate [extracellular] → 2 HCO3- [extracellular] + sulfate [cytosol] | several | - | SLC26A3 or SLC26A8 or SLC26A1 or SLC26A7 or SLC26A2 or SLC26A9 or SLC26A11 | 12759755 Closed in the default model.
Transport of Phosphoenolpyruvate | HCO3- [extracellular] + PEP [cytosol] ⇌ HCO3- [cytosol] + PEP [extracellular] | several | 1.5.1.2 | - | -
MAR01900 | HCO3- [cytosol] + noradrenaline [extracellular] + S-glutathionyl-ethacrynic acid [cytosol] → HCO3- [extracellular] + noradrenaline [cytosol] + S-glutathionyl-ethacrynic acid [extracellular] | several | - | SLC7A9 or SLCO1A2 or SLCO1B3 | 14579113 Closed in the default model.
Transport of Deoxycholate, Antiport with Bicarbonate | 3alpha,12alpha-dihydroxy-5beta-cholanate [cytosol] + HCO3- [extracellular] ⇌ HCO3- [cytosol] + 3alpha,12alpha-dihydroxy-5beta-cholanate [extracellular] | several | - | - | 9334206
MAR01901 | glutathionyl-leukotriene C4 [cytosol] + HCO3- [cytosol] + serotonin [extracellular] → glutathionyl-leukotriene C4 [extracellular] + HCO3- [extracellular] + serotonin [cytosol] | several | - | SLC7A9 or SLCO1A2 or SLCO1B3 | 14579113 Closed in the default model.
Transport of Taurodeoxycholate, Antiport with Bicarbonate | HCO3- [extracellular] + taurodeoxycholate [cytosol] ⇌ HCO3- [cytosol] + taurodeoxycholate [extracellular] | several | - | - | 9334206
MAR01902 | HCO3- [cytosol] + serotonin [extracellular] + S-glutathionyl-2-4-dinitrobenzene [cytosol] → HCO3- [extracellular] + serotonin [cytosol] + S-glutathionyl-2-4-dinitrobenzene [extracellular] | several | - | SLC7A9 or SLCO1A2 or SLCO1B3 | 14579113 Closed in the default model.

Subsystem: Transport reactions